phenyl adenosylcobamide biosynthesis from adenosylcobinamide-GDP in an organism or community that the file does not name
Subsystem of C_symbiosum (DriesClose/Validation-PaRMMoSaHN), a genome-scale metabolic model of an organism or community that the file does not name. It holds 4 reactions and 1 gene.

- H2O + alpha-Ribazole 5'-phosphate -> Phosphate + alpha-Ribazole in the cytosol. alpha-ribazole 5-phosphate phosphatase (EC 3.1.3.73), no gene assigned.
- alpha-Ribazole + Adenosylcobinamide-GDP <-> H+ + GMP + Calomide in the cytosol. Adenosylcobalamin 5'-phosphate synthase (EC 2.7.8.26), encoded by NOEMGP_03135.
- Adenosylcobinamide-GDP + N1-(5-Phospho-alpha-D-ribosyl)-5-hydroxybenzimidazole -> H+ + GMP + Coalpha-[alpha-(5-hydroxybenzimidazolyl)]-Cobeta-adenosylcobamide 5'-phosphate in the cytosol. adenosylcobinamide-GDP ribazoletransferase (EC 2.7.8.26), encoded by NOEMGP_03135.
- H2O + Coalpha-[alpha-(5-hydroxybenzimidazolyl)]-Cobeta-adenosylcobamide 5'-phosphate -> Phosphate + Coalpha-[alpha-(5-hydroxybenzimidazolyl)]-Cobeta-adenosylcobamide in the cytosol. adenosylcobalamin/?-ribazole phosphatase (EC 3.1.3.73), no gene assigned.